One subsystem of blankName (saracardoso/Metabolic_Models), a genome-scale metabolic model of Homo sapiens: 4034 reactions and 586 genes (part 14 of 21).

- Glycerol 2-Phosphate <-> sn-glycerol-3-phosphate in the cytosol. Formation of Glycerol-3-Phosphate (EC 3.1.1.4), no gene assigned. PMID 182119, 3829393.
- nicotinate ribonucleotide [extracellular] -> nicotinate ribonucleotide [cytosol]. Transport of Nicotinate D-Ribonucleotide, no gene assigned. Closed in the default model.
- nicotinate ribonucleotide [cytosol] <-> nicotinate ribonucleotide [nucleus]. MAR04275, no gene assigned.
- orotidine-5-phosphate [extracellular] -> orotidine-5-phosphate [cytosol]. Transport of Orotidylic Acid, no gene assigned. Closed in the default model.
- ATP [cytosol] + H2O [cytosol] + heme [cytosol] -> ADP [cytosol] + H+ [cytosol] + heme [extracellular] + Pi [cytosol]. Heme Transport by ABCg2, encoded by ABCG2. Closed in the default model.
- argininosuccinate [cytosol] -> argininosuccinate [extracellular]. Transport of L-Arginosuccinic Acid, no gene assigned.
- azelaic acid [cytosol] <-> azelaic acid [extracellular]. Transport of Azelaic Acid (C08261, Azelate), Extracellular, no gene assigned.
- 3-Methyl-Thio-Propionate [cytosol] -> 3-Methyl-Thio-Propionate [extracellular]. Secretion of 3-Methyl-Thio-Propionate (EC 3.1.1.3), no gene assigned. PMID 3899101, 3085650, 1770796, 3689352. Closed in the default model.
- H+ [cytosol] + Phenyllactate [cytosol] -> H+ [extracellular] + Phenyllactate [extracellular]. Transport of Phenyl Lactate (EC 3.1.1.4), no gene assigned. Closed in the default model.
- 21-hydroxypregnenolone [cytosol] + ATP [cytosol] + H2O [cytosol] -> ADP [cytosol] + H+ [cytosol] + Pi [cytosol] + 21-hydroxypregnenolone [extracellular]. Transport of 21-Hydroxypregnenolone, Active Transport (EC 3.1.1.4), no gene assigned. Closed in the default model.
- 21-hydroxypregnenolone [cytosol] -> 21-hydroxypregnenolone [extracellular]. Transport of 21-Hydroxypregnenolone, Diffusion (EC 3.1.1.4), no gene assigned. Closed in the default model.
- 4-hydroxyphenyllactate [cytosol] + H+ [cytosol] <-> H+ [extracellular] + 4-hydroxyphenyllactate [extracellular]. Transport of 3- (4-Hydroxyphenyl)Lactate (EC 3.1.1.4), no gene assigned.
- 3-(3-Hydroxy-Phenyl)Propionate Hydroxy Derivative Glucuronide [cytosol] <-> 3-(3-Hydroxy-Phenyl)Propionate Hydroxy Derivative Glucuronide [extracellular]. Transport of 3- (3-Hydroxy-Phenyl)Propionate Hydroxy Derivative Glucuronide into Urine (EC 3.1.1.4), no gene assigned. PMID 11375750.
- hydracrylate [cytosol] <-> hydracrylate [extracellular]. Transpot of 3-Hydroxypropionate (EC 3.1.1.4), no gene assigned.
- 3-methoxytyramine [cytosol] -> 3-methoxytyramine [extracellular]. Transport of 3-Methoxytyramine, Diffusion (EC 3.1.1.4), no gene assigned. Closed in the default model.
- 3-ureidoisobutyrate [cytosol] -> 3-ureidoisobutyrate [extracellular]. Transport of 3-Ureidoisobutyrate, Diffusion (EC 3.1.1.4), no gene assigned. Closed in the default model.
- 4-acetamidobutanoate [extracellular] <-> 4-acetamidobutanoate [cytosol]. Diffusion of 4-Acetamidobutanoate (EC 3.1.1.4), no gene assigned.
- gamma-butyrobetaine [cytosol] + Na+ [cytosol] <-> Na+ [extracellular] + gamma-butyrobetaine [extracellular]. Transport of 4- (Trimethylammonio)Butanoate, Sodium Symport (EC 3.1.1.4), no gene assigned.
- gamma-butyrobetaine [cytosol] + H+ [cytosol] -> H+ [extracellular] + gamma-butyrobetaine [extracellular]. Transport of 4- (Trimethylammonio)Butanoate, Proton Symport (EC 3.1.1.4), no gene assigned. Closed in the default model.
- 5,6-Dihydrouracil [cytosol] + Na+ [cytosol] <-> Na+ [extracellular] + 5,6-Dihydrouracil [extracellular]. Transport of 5, 6-Dihydrouracil, Sodium Symport (EC 3.1.1.4), no gene assigned.
- 5,6-Dihydrouracil [cytosol] -> 5,6-Dihydrouracil [extracellular]. Transport of 5, 6-Dihydrouracil, Diffusion (EC 3.1.1.4), no gene assigned. Closed in the default model.
- 5(S)-HPETE [cytosol] + ATP [cytosol] + H2O [cytosol] -> ADP [cytosol] + H+ [cytosol] + Pi [cytosol] + 5(S)-HPETE [extracellular]. Transport of 5(S)-HPETE, Active Transport (EC 3.1.1.4), no gene assigned. PMID 9831619, 5555776, 23104810. Closed in the default model.
- 5(S)-HPETE [cytosol] <-> 5(S)-HPETE [extracellular]. Transport of 5(S)-HPETE, Diffusion (EC 3.1.1.4), no gene assigned.
- D-Arabitol [extracellular] <-> D-Arabitol [cytosol]. D-Arabitol Transport via Diffusion (EC 3.1.1.4), no gene assigned.
- H+ [extracellular] + D-Arabitol [extracellular] -> H+ [cytosol] + D-Arabitol [cytosol]. D-Arabitol Transport in via Proton Symporter (EC 3.1.1.4), no gene assigned. Closed in the default model.
- N-acetyl-L-glutamate [cytosol] -> N-acetyl-L-glutamate [extracellular]. Transport of N-Acetyl-L-Glutamate, Diffusion (EC 3.1.1.4), no gene assigned. Closed in the default model.
- Acetyl-Glycine [mitochondria] <-> Acetyl-Glycine [cytosol]. Intra-Cellular Transport of Acetyl-Glycine (EC 3.1.1.4), no gene assigned. PMID 24816252.
- Acetyl-Glycine [cytosol] <-> Acetyl-Glycine [extracellular]. Extracellular Transport of Acetyl-Glycine (EC 3.1.1.4), no gene assigned. PMID 24816252.
- Acetyl-L-Lysine [mitochondria] -> Acetyl-L-Lysine [cytosol]. Intracellular Transport of Acetyl-Lysine (EC 3.1.1.4), no gene assigned. Closed in the default model.
- Acetyl-L-Lysine [cytosol] -> Acetyl-L-Lysine [extracellular]. Transport of Acetyl-Lysine, Extracellular (EC 3.1.1.4), no gene assigned. Closed in the default model.
- N-acetylornithine [cytosol] <-> N-acetylornithine [extracellular]. Diffusion of N(2)-Acetyl-L-Ornithine (EC 3.1.1.4), no gene assigned.
- Acetyl-Threonine [mitochondria] -> Acetyl-Threonine [cytosol]. Intra-Cellular Transport of Acetyl-Threonine (EC 3.1.1.4), no gene assigned. PMID 24816252. Closed in the default model.
- Acetyl-Threonine [cytosol] -> Acetyl-Threonine [extracellular]. Extracellular Transport of Acetyl-Threonine (EC 3.1.1.4), no gene assigned. PMID 24816252. Closed in the default model.
- Adipic Acid [cytosol] <-> Adipic Acid [extracellular]. Transport of Adipic Acid, Diffusion (EC 3.1.1.4), no gene assigned. PMID 20086080, 16829065, 19801636, 10446294.
- 2-Hydroxyadipic Acid [cytosol] -> 2-Hydroxyadipic Acid [extracellular]. Secretion of 2-Hydroxyadipic Acid (EC 3.1.1.4), no gene assigned. Closed in the default model.
- allantoin [cytosol] <-> allantoin [extracellular]. Transport of Allantoin (EC 3.1.1.4), no gene assigned.
- SAM [cytosol] -> SAM [extracellular]. Transport of S-Adenosyl-L-Methionine, Paracellular Transport (EC 3.1.1.4), no gene assigned. PMID 15901349. Closed in the default model.
- 19-Hydroxyandrost-4-Ene-3,17-Dione [cytosol] <-> 19-Hydroxyandrost-4-Ene-3,17-Dione [extracellular]. Secretion of 19-Hydroxyandrost-4-Ene-3, 17-Dione (EC 3.1.2.2), no gene assigned.
- biliverdin [cytosol] + Na+ [cytosol] <-> Na+ [extracellular] + biliverdin [extracellular]. Transport of Biliverdin (EC 3.1.2.2), no gene assigned.
- (S)-2-aminobutanoate [cytosol] <-> (S)-2-aminobutanoate [extracellular]. (S)-2-Aminobutanoate (EC 3.1.2.2), no gene assigned.
- Na+ [cytosol] + N-acetylmethionine [cytosol] <-> Na+ [extracellular] + N-acetylmethionine [extracellular]. Transport of N-Acetylmethionine, Extracellular (EC 3.1.4.2), encoded by SLC13A3. PMID 15337171, 21554324.
- N-acetylmethionine [cytosol] -> N-acetylmethionine [mitochondria]. Transport of N-Acetylmethionine, Intracellular (EC 3.5.1.17), no gene assigned. PMID 15337171, 21554324. Closed in the default model.
- lithocholate [endoplasmic reticulum] -> lithocholate [cytosol]. Transport of Lithocholate, Intracellular, no gene assigned. Closed in the default model.
- lithocholate [peroxisome] -> lithocholate [cytosol]. Transport of Lithocholate, Intracellular, no gene assigned. Closed in the default model.
- 3alpha,12alpha-dihydroxy-5beta-cholanate [cytosol] + ATP [cytosol] + H2O [cytosol] -> ADP [cytosol] + H+ [cytosol] + Pi [cytosol] + 3alpha,12alpha-dihydroxy-5beta-cholanate [extracellular]. Transport of Deoxycholate, encoded by ABCB11 or ABCC3 or ABCC11. Closed in the default model.
- 13(S)-HPODE [cytosol] + ATP [cytosol] + H2O [cytosol] -> ADP [cytosol] + H+ [cytosol] + Pi [cytosol] + 13(S)-HPODE [extracellular]. Transport of 13(S)-HPODE, Active, no gene assigned. PMID 9831619, 5555776, 23104810. Closed in the default model.
- 13(S)-HPODE [cytosol] <-> 13(S)-HPODE [extracellular]. Transport of 13(S)-HPODE, Diffusion, no gene assigned.
- 5(S)-HETE [cytosol] + ATP [cytosol] + H2O [cytosol] -> ADP [cytosol] + H+ [cytosol] + Pi [cytosol] + 5(S)-HETE [extracellular]. Transport of 5(S)-HETE, Active Transport, no gene assigned. PMID 9831619, 5555776, 23104810. Closed in the default model.
- 5(S)-HETE [cytosol] <-> 5(S)-HETE [extracellular]. Transport of 5(S)-HETE, Diffusion, no gene assigned.
- ATP [cytosol] + H2O [cytosol] + taurodeoxycholate [cytosol] -> ADP [cytosol] + H+ [cytosol] + Pi [cytosol] + taurodeoxycholate [extracellular]. Transport of Taurodeoxycholate, encoded by ABCB11 or ABCC3 or ABCC11. Closed in the default model.
- prostaglandin A2 [mitochondria] -> prostaglandin A2 [cytosol]. Transport of Prostaglandin A2, Intracellular, no gene assigned. Closed in the default model.
- H+ [cytosol] + lipoxin A4 [cytosol] <-> H+ [extracellular] + lipoxin A4 [extracellular]. Transport of Lipoxin A4, Proton Symport, no gene assigned. PMID 7810593.
- H+ [cytosol] + lipoxin B4 [cytosol] -> H+ [extracellular] + lipoxin B4 [extracellular]. Transport of Lipoxin B4, Proton Symport, no gene assigned. PMID 7810593. Closed in the default model.
- anandamide [cytosol] <-> anandamide [extracellular]. Transport of Anandamide, Diffusion, no gene assigned. PMID 15979096, 15930521.
- 5,6-EET [cytosol] + ATP [cytosol] + H2O [cytosol] -> ADP [cytosol] + H+ [cytosol] + Pi [cytosol] + 5,6-EET [extracellular]. Transport of 5, 6-EET, Active Transport, no gene assigned. PMID 9831619, 5555776, 23104810. Closed in the default model.
- 5,6-EET [cytosol] <-> 5,6-EET [extracellular]. Transport of 5, 6-EET, Diffusion, no gene assigned.
- 8,9-EET [cytosol] <-> 8,9-EET [extracellular]. Transport of 8, 9-EET, Diffusion, no gene assigned.
- 8,9-EET [cytosol] + ATP [cytosol] + H2O [cytosol] -> ADP [cytosol] + H+ [cytosol] + Pi [cytosol] + 8,9-EET [extracellular]. Transport of 8, 9-EET, Active Transport, no gene assigned. PMID 9831619, 5555776, 23104810. Closed in the default model.
- 9(10)-EpOME [cytosol] + ATP [cytosol] + H2O [cytosol] -> ADP [cytosol] + H+ [cytosol] + Pi [cytosol] + 9(10)-EpOME [extracellular]. Transport of 9 (10)-Epome, Active Transport, no gene assigned. PMID 9831619, 5555776, 23104810. Closed in the default model.
- 9(10)-EpOME [cytosol] <-> 9(10)-EpOME [extracellular]. Transport of 9 (10)-Epome, Diffusion, no gene assigned.
- 12(13)-EpOME [cytosol] + ATP [cytosol] + H2O [cytosol] -> ADP [cytosol] + H+ [cytosol] + Pi [cytosol] + 12(13)-EpOME [extracellular]. Transport of 12 (13)-Epome, FATP, no gene assigned. PMID 9831619, 5555776, 23104810. Closed in the default model.
- 12(13)-EpOME [cytosol] <-> 12(13)-EpOME [extracellular]. Transport of 12 (13)-Epome, Diffusion, no gene assigned.
- 6-oxo-prostaglandin F1alpha [endoplasmic reticulum] <-> 6-oxo-prostaglandin F1alpha [cytosol]. Transport of 6-Oxo-Prostaglandin F1Alpha, Intracellular, no gene assigned.
- ATP [cytosol] + H2O [cytosol] + 5beta-cholestane-3alpha,7alpha,12alpha,24s,25-pentol [cytosol] -> ADP [cytosol] + H+ [cytosol] + Pi [cytosol] + 5beta-cholestane-3alpha,7alpha,12alpha,24s,25-pentol [extracellular]. Transport of 5Beta-Cholestane-3Alpha, 7Alpha, 12Alpha, 24S, 25-Pentol, Active Transport, encoded by ABCB11 or ABCC3 or ABCC11. Closed in the default model.
- ATP [cytosol] + H2O [cytosol] + 8-Dehydrocholesterol [cytosol] -> ADP [cytosol] + H+ [cytosol] + Pi [cytosol] + 8-Dehydrocholesterol [extracellular]. Active Transport of 8-Dehydrocholesterol, no gene assigned. Closed in the default model.
- 8-Dehydrocholesterol [cytosol] -> 8-Dehydrocholesterol [extracellular]. Transport of 8-Dehydrocholesterol, Diffusion, no gene assigned. Closed in the default model.
- N-acetyl-L-alanine [cytosol] <-> N-acetyl-L-alanine [extracellular]. Transport of Acetyl-Alanine, no gene assigned.
- N-acetyl-L-asparagine [cytosol] -> N-acetyl-L-asparagine [extracellular]. Transport of N-Acetyl-L-Asparagine, no gene assigned. Closed in the default model.
- beta-hydroxy-beta-methylbutyrate [cytosol] <-> beta-hydroxy-beta-methylbutyrate [extracellular]. Transport for Beta-Hydroxy-Beta-Methylbutyrate, no gene assigned.
- 6-trans-LTB4 [cytosol] + ATP [cytosol] + H2O [cytosol] -> ADP [cytosol] + H+ [cytosol] + Pi [cytosol] + 6-trans-LTB4 [extracellular]. Transport of 6-Trans-Leukotriene B4, Active Transport, no gene assigned. PMID 7966417.
- ATP [cytosol] + H2O [cytosol] + Cis,Cis-11,14-Eicosadienoic Acid [cytosol] -> ADP [cytosol] + H+ [cytosol] + Pi [cytosol] + Cis,Cis-11,14-Eicosadienoic Acid [extracellular]. Transport of Cis, Cis-11, 14-Eicosadienoyl Coenzyme A, Active Transport, no gene assigned. PMID 24653705, 9831619, 5555776, 23104810. Closed in the default model.
- Cis,Cis-11,14-Eicosadienoic Acid [cytosol] <-> Cis,Cis-11,14-Eicosadienoic Acid [extracellular]. Transport of Cis, Cis-11, 14-Eicosadienoyl Coenzyme A, Diffusion, no gene assigned.
- androsterone sulfate [cytosol] <-> androsterone sulfate [extracellular]. Transport of Androsterone Sulfate, no gene assigned. PMID 20649839, 16317684.
- 5,12,20-TriHETE [cytosol] + ATP [cytosol] + H2O [cytosol] -> ADP [cytosol] + H+ [cytosol] + Pi [cytosol] + 5,12,20-TriHETE [extracellular]. Transport of 5, 12, 20-Trihete, Active Transport, no gene assigned. PMID 7966417. Closed in the default model.
- ATP [cytosol] + H2O [cytosol] + leukotriene B5 [cytosol] -> ADP [cytosol] + H+ [cytosol] + Pi [cytosol] + leukotriene B5 [extracellular]. Transport of Leukotriene B5, Active Transport, no gene assigned. PMID 7966417.
- cortisone [endoplasmic reticulum] <-> cortisone [cytosol]. Intracellular Transport of Cortisone, no gene assigned. PMID 20649839, 16317684.
- cortisone [cytosol] <-> cortisone [extracellular]. Extracellular Transport of Cortisone, no gene assigned. PMID 20649839, 16317684.
- ATP [cytosol] + H2O [cytosol] + Dodecanedioic Acid [cytosol] -> ADP [cytosol] + H+ [cytosol] + Pi [cytosol] + Dodecanedioic Acid [extracellular]. Transport of Dodecanedioic Acid by FATP, no gene assigned. PMID 24653705, 9831619, 5555776, 23104810. Closed in the default model.
- Dodecanedioic Acid [cytosol] <-> Dodecanedioic Acid [extracellular]. Transport of Dodecanedioic Acid by Diffusion, no gene assigned.
- N-formimino-L-glutamate [cytosol] -> N-formimino-L-glutamate [extracellular]. Transport of N-Formimidoyl-L-Glutamate, no gene assigned. Closed in the default model.
- galactitol [cytosol] <-> galactitol [extracellular]. Transport of Galactitol, no gene assigned.
- 2 H+ [cytosol] + Glycerol 2-Phosphate [cytosol] -> 2 H+ [extracellular] + Glycerol 2-Phosphate [extracellular]. Transport of Glycerol-2-Phosphate, no gene assigned. Closed in the default model.
- methylmalonate [cytosol] + Pi [extracellular] -> Pi [cytosol] + methylmalonate [extracellular]. Transport of Methylmalonate, Antiport with Phsophate, no gene assigned. PMID 18213522. Closed in the default model.
- ATP [cytosol] + H2O [cytosol] + Hexadecanediocacid [cytosol] -> ADP [cytosol] + H+ [cytosol] + Pi [cytosol] + Hexadecanediocacid [extracellular]. Transport of Hexadecanediocacid by FATP, no gene assigned. PMID 24653705, 9831619, 5555776, 23104810. Closed in the default model.
- Hexadecanediocacid [cytosol] <-> Hexadecanediocacid [extracellular]. Transport of Hexadecanediocacid by Diffusion, no gene assigned. PMID 10331655, 11478366.
- homogentisate [cytosol] <-> homogentisate [extracellular]. Transport of Homogentisate, no gene assigned.
- Homocitrulline [cytosol] <-> Homocitrulline [extracellular]. Transport of Homocitrulline, no gene assigned.
- H+ [extracellular] + 3-(3-Hydroxy-Phenyl)Propionate [extracellular] <-> H+ [cytosol] + 3-(3-Hydroxy-Phenyl)Propionate [cytosol]. 3- (3-Hydroxyphenyl)Propionate Transport via Proton Symport, Reversible into Caco 2 Cells, no gene assigned. PMID 15479001, 12663291, 12739169.
- hexanoyl-CoA [peroxisome] -> hexanoyl-CoA [cytosol]. Transport of Hexanoate, Peroxisome, no gene assigned. Closed in the default model.
- hexanoyl-CoA [cytosol] <-> hexanoyl-CoA [mitochondria]. MAR00169, encoded by DBI.
- hexanoyl-CoA [cytosol] <-> hexanoyl-CoA [extracellular]. Transport of Hexanoate, Cytosol, no gene assigned.
- 20-COOH-LTB4 [cytosol] + ATP [cytosol] + H2O [cytosol] -> ADP [cytosol] + H+ [cytosol] + Pi [cytosol] + 20-COOH-LTB4 [extracellular]. Transport of W-Carboxy Leukotriene B4, Active Transport, no gene assigned. PMID 7966417. Closed in the default model.
- 20-OH-LTB4 [endoplasmic reticulum] + ATP [endoplasmic reticulum] + H2O [endoplasmic reticulum] -> 20-OH-LTB4 [cytosol] + ADP [endoplasmic reticulum] + H+ [endoplasmic reticulum] + Pi [endoplasmic reticulum]. Transport of W-Hydroxyl Leukotriene B4, Intracellular Transport, no gene assigned. PMID 7966417. Closed in the default model.
- 20-OH-LTB4 [cytosol] + ATP [cytosol] + H2O [cytosol] -> ADP [cytosol] + H+ [cytosol] + Pi [cytosol] + 20-OH-LTB4 [extracellular]. Transport of W-Hydroxyl Leukotriene B4, Active Transport, no gene assigned. PMID 7966417. Closed in the default model.
- Na+ [cytosol] + L-pipecolate [cytosol] <-> Na+ [extracellular] + L-pipecolate [extracellular]. Transport of L-Pipecolic Acid by Sodium Symport, Extracellular, no gene assigned. PMID 7464982.
- Na+ [cytosol] + L-pipecolate [cytosol] <-> L-pipecolate [peroxisome] + Na+ [peroxisome]. Transport of L-Pipecolic Acid by Sodium Symport, Intracellular, no gene assigned. PMID 7464982.
- ATP [cytosol] + H2O [cytosol] + lathosterol [cytosol] -> ADP [cytosol] + H+ [cytosol] + Pi [cytosol] + lathosterol [extracellular]. Transport of Lathosterol, Energy Dependant, no gene assigned. Closed in the default model.
- lathosterol [cytosol] <-> lathosterol [extracellular]. Transport of Lathosterol, Diffusion, no gene assigned.
- (R)-mevalonate [cytosol] <-> (R)-mevalonate [extracellular]. Transport of (R)-Mevalonate, no gene assigned. PMID 3643925.
- N-(omega)-hydroxyarginine [cytosol] -> N-(omega)-hydroxyarginine [extracellular]. Transport of N- (Omega)-Hydroxyarginine, Diffusion, no gene assigned. Closed in the default model.
- phenylacetate [cytosol] <-> phenylacetate [extracellular]. Transport of Phenylacetate by Diffusion, no gene assigned.
- L-hydroxylysine [cytosol] <-> L-hydroxylysine [extracellular]. Transport of Erythro-5-Hydroxy-L-Lysinium, Diffusion, no gene assigned.
- 3-phosphoserine [cytosol] <-> 3-phosphoserine [extracellular]. Transport of O-Phospho-L-Serine, Diffusion, no gene assigned.
- saccharopine [cytosol] -> saccharopine [mitochondria]. Transport of L-Saccharopinate, Intracellular, no gene assigned. Closed in the default model.
- saccharopine [cytosol] -> saccharopine [extracellular]. Transport of L-Saccharopinate, Extracellular, no gene assigned. Closed in the default model.
- Sebacicacid [cytosol] <-> Sebacicacid [extracellular]. Transport of Sebacic Acid by Diffusion, no gene assigned. PMID 20086080, 16829065, 19801636, 10446294.
- Suberic Acid [cytosol] <-> Suberic Acid [extracellular]. Transport of Suberic Acid by Diffusion, no gene assigned. PMID 20086080, 16829065, 19801636, 10446294.
- ATP [cytosol] + H2O [cytosol] + Cia-5,8, Tetradecadienoic Acid [cytosol] -> ADP [cytosol] + H+ [cytosol] + Pi [cytosol] + Cia-5,8, Tetradecadienoic Acid [extracellular]. Transport of Cis-5, 8-Tetradecadienoic Acid, Active Transport, no gene assigned. PMID 24653705, 9831619, 5555776, 23104810. Closed in the default model.
- Cia-5,8, Tetradecadienoic Acid [cytosol] -> Cia-5,8, Tetradecadienoic Acid [extracellular]. Transport of Cis-5, 8-Tetradecadienoic Acid, Diffusion, no gene assigned. Closed in the default model.
- ATP [cytosol] + H2O [cytosol] + threonate [cytosol] -> ADP [cytosol] + H+ [cytosol] + Pi [cytosol] + threonate [extracellular]. Transport of L-Threonate by Active Transport, no gene assigned. PMID 10420182. Closed in the default model.
- urocanate [cytosol] <-> urocanate [extracellular]. Transport of Urocanate, no gene assigned.
- 10-HETE [endoplasmic reticulum] + ATP [endoplasmic reticulum] + H2O [endoplasmic reticulum] -> 10-HETE [cytosol] + ADP [endoplasmic reticulum] + H+ [endoplasmic reticulum] + Pi [endoplasmic reticulum]. Transport of W-Hydroxyl Arachidonic Acid, Intracellular, no gene assigned. PMID 24653705, 9831619, 5555776, 23104810. Closed in the default model.
- Acetyl Isoleucine (Chemspider Id: 9964364) [mitochondria] -> Acetyl Isoleucine (Chemspider Id: 9964364) [cytosol]. Transport of Acetyl Isoleucine, Intracellular, no gene assigned. Closed in the default model.
- Acetyl Isoleucine (Chemspider Id: 9964364) [cytosol] -> Acetyl Isoleucine (Chemspider Id: 9964364) [extracellular]. Transport of Acetyl Isoleucine, Extracellular, no gene assigned. Closed in the default model.
- N-Acetylleucine [mitochondria] -> N-Acetylleucine [cytosol]. Transport of Acetyl Leucine, Intracellular, no gene assigned. Closed in the default model.
- N-Acetylleucine [cytosol] -> N-Acetylleucine [extracellular]. Transport of Acetyl Leucine, Extracellular, no gene assigned. Closed in the default model.
- Acetylhomoserine [mitochondria] -> Acetylhomoserine [cytosol]. Transport of Acetyl Homoserine, Intracellular, no gene assigned. Closed in the default model.
- Acetylhomoserine [cytosol] -> Acetylhomoserine [extracellular]. Transport of Acetyl Homoserine, Extracellular, no gene assigned. Closed in the default model.
- Phenylacetylglycine_phacgly [cytosol] -> Phenylacetylglycine_phacgly [extracellular]. Transport of Phenylacetylglycine, Extracellular, no gene assigned. Closed in the default model.
- ATP [cytosol] + estriol [cytosol] + H2O [cytosol] -> ADP [cytosol] + estriol [extracellular] + H+ [cytosol] + Pi [cytosol]. Transport of Estriol, no gene assigned. PMID 19489700. Closed in the default model.
- P-Cresol [extracellular] -> P-Cresol [cytosol]. P-Cresol Uptake into the Liver, no gene assigned. PMID 21343587. Closed in the default model.
- trehalose [extracellular] -> trehalose [cytosol]. Transport of Trehalose, Reversible, no gene assigned. PMID 12065209. Closed in the default model.
- 16alpha-hydroxyestrone [cytosol] <-> 16alpha-hydroxyestrone [extracellular]. Transport of 16Alpha-Hydroxyestrone, no gene assigned. PMID 24870542.
- maltotetraose [extracellular] <-> maltotetraose [cytosol]. Transport of Maltotetraose, Reversible, no gene assigned. PMID 24870542.
- dihydrobiopterin [cytosol] <-> dihydrobiopterin [extracellular]. Transport of 6,7-Dihydrobiopterin, no gene assigned. PMID 24870542.
- H+ [extracellular] + Alanyl-Arginyl-Cysteine [extracellular] -> H+ [cytosol] + Alanyl-Arginyl-Cysteine [cytosol]. Transport of AlaArgCys, Extracellular, encoded by SLC15A1 or SLC15A2. Closed in the default model.
- H+ [extracellular] + Alanyl-Arginyl-Glycine [extracellular] -> H+ [cytosol] + Alanyl-Arginyl-Glycine [cytosol]. Transport of AlaArgGly, Extracellular, encoded by SLC15A1 or SLC15A2. Closed in the default model.
- H+ [extracellular] + Alanyl-Asparaginyl-Leucine [extracellular] -> H+ [cytosol] + Alanyl-Asparaginyl-Leucine [cytosol]. Transport of AlaAsnLeu, Extracellular, encoded by SLC15A1 or SLC15A2. Closed in the default model.
- H+ [extracellular] + Alanyl-Glycyl-Lysine [extracellular] -> H+ [cytosol] + Alanyl-Glycyl-Lysine [cytosol]. Transport of AlaGlyLys, Extracellular, encoded by SLC15A1 or SLC15A2. Closed in the default model.
- H+ [extracellular] + Alanyl-Histidyl-Alanine [extracellular] -> H+ [cytosol] + Alanyl-Histidyl-Alanine [cytosol]. Transport of AlaHisAla, Extracellular, encoded by SLC15A1 or SLC15A2. Closed in the default model.
- H+ [extracellular] + Alanyl-Lysine-Threonine [extracellular] -> H+ [cytosol] + Alanyl-Lysine-Threonine [cytosol]. Transport of AlaLysThr, Extracellular, encoded by SLC15A1 or SLC15A2. Closed in the default model.
- H+ [extracellular] + Arginyl-Alanyl-Alanine [extracellular] -> H+ [cytosol] + Arginyl-Alanyl-Alanine [cytosol]. Transport of ArgAlaAla, Extracellular, encoded by SLC15A1 or SLC15A2. Closed in the default model.
- H+ [extracellular] + Arginyl-Alanine-Phenylalanine [extracellular] -> H+ [cytosol] + Arginyl-Alanine-Phenylalanine [cytosol]. Transport of ArgAlaPhe, Extracellular, encoded by SLC15A1 or SLC15A2. Closed in the default model.
- H+ [extracellular] + Arginyl-Alanyl-Threonine [extracellular] -> H+ [cytosol] + Arginyl-Alanyl-Threonine [cytosol]. Transport of ArgAlaThr, Extracellular, encoded by SLC15A1 or SLC15A2. Closed in the default model.
- H+ [extracellular] + Arginyl-Arginine [extracellular] -> H+ [cytosol] + Arginyl-Arginine [cytosol]. Transport of ArgArg, Extracellular, encoded by SLC15A1 or SLC15A2. Closed in the default model.
- H+ [extracellular] + Arginyl-Arginyl-Lysine [extracellular] -> H+ [cytosol] + Arginyl-Arginyl-Lysine [cytosol]. Transport of ArgArgLys, Extracellular, encoded by SLC15A1 or SLC15A2. Closed in the default model.
- H+ [extracellular] + Arginyl-Arginyl-Metheonine [extracellular] -> H+ [cytosol] + Arginyl-Arginyl-Metheonine [cytosol]. Transport of ArgArgMet, Extracellular, encoded by SLC15A1 or SLC15A2. Closed in the default model.
- H+ [extracellular] + Arginyl-Cystinyl-Glycine [extracellular] -> H+ [cytosol] + Arginyl-Cystinyl-Glycine [cytosol]. Transport of ArgCysGly, Extracellular, encoded by SLC15A1 or SLC15A2. Closed in the default model.
- H+ [extracellular] + Arginyl-Cystinyl-Serine [extracellular] -> H+ [cytosol] + Arginyl-Cystinyl-Serine [cytosol]. Transport of ArgCysSer, Extracellular, encoded by SLC15A1 or SLC15A2. Closed in the default model.
- H+ [extracellular] + Arginyl-Glutamyl-Glutamate [extracellular] <-> H+ [cytosol] + Arginyl-Glutamyl-Glutamate [cytosol]. Transport of ArgGluGlu, Extracellular, encoded by SLC15A1 or SLC15A2.
- H+ [extracellular] + Arginyl-Glutamyl-Proline [extracellular] -> H+ [cytosol] + Arginyl-Glutamyl-Proline [cytosol]. Transport of ArgGluPro, Extracellular, encoded by SLC15A1 or SLC15A2. Closed in the default model.
- H+ [extracellular] + Arginyl-Glycyl-Glycine [extracellular] -> H+ [cytosol] + Arginyl-Glycyl-Glycine [cytosol]. Transport of ArgGlyGly, Extracellular, encoded by SLC15A1 or SLC15A2. Closed in the default model.
- H+ [extracellular] + Arginyl-Histidyl-Threonine [extracellular] -> H+ [cytosol] + Arginyl-Histidyl-Threonine [cytosol]. Transport of ArgHisThr, Extracellular, encoded by SLC15A1 or SLC15A2. Closed in the default model.
- H+ [extracellular] + Arginyl-Leucyl-Phenylalanine [extracellular] -> H+ [cytosol] + Arginyl-Leucyl-Phenylalanine [cytosol]. Transport of ArgLeuPhe, Extracellular, encoded by SLC15A1 or SLC15A2. Closed in the default model.
- H+ [extracellular] + Arginyl-Lysyl-Aspartate [extracellular] -> H+ [cytosol] + Arginyl-Lysyl-Aspartate [cytosol]. Transport of ArgLysAsp, Extracellular, encoded by SLC15A1 or SLC15A2. Closed in the default model.
- H+ [extracellular] + Arginyl-Phenylalanine-Arginine [extracellular] -> H+ [cytosol] + Arginyl-Phenylalanine-Arginine [cytosol]. Transport of ArgPheArg, Extracellular, encoded by SLC15A1 or SLC15A2. Closed in the default model.
- H+ [extracellular] + Arginyl-Prolyl-Methionine [extracellular] -> H+ [cytosol] + Arginyl-Prolyl-Methionine [cytosol]. Transport of ArgProMet, Extracellular, encoded by SLC15A1 or SLC15A2. Closed in the default model.
- H+ [extracellular] + Arginyl-Prolyl-Threonine [extracellular] -> H+ [cytosol] + Arginyl-Prolyl-Threonine [cytosol]. Transport of ArgProThr, Extracellular, encoded by SLC15A1 or SLC15A2. Closed in the default model.
- H+ [extracellular] + Arginyl-Seryl-Serine [extracellular] -> H+ [cytosol] + Arginyl-Seryl-Serine [cytosol]. Transport of ArgSerSer, Extracellular, encoded by SLC15A1 or SLC15A2. Closed in the default model.
- H+ [extracellular] + Argtyrval [extracellular] -> H+ [cytosol] + Argtyrval [cytosol]. Transport of ArgtyrVal, Extracellular, encoded by SLC15A1 or SLC15A2. Closed in the default model.
- H+ [extracellular] + Arginyl-Valyl-Cysteine [extracellular] -> H+ [cytosol] + Arginyl-Valyl-Cysteine [cytosol]. Transport of ArgValCys, Extracellular, encoded by SLC15A1 or SLC15A2. Closed in the default model.
- H+ [extracellular] + Arginyl-Valyl-Tryptophan [extracellular] -> H+ [cytosol] + Arginyl-Valyl-Tryptophan [cytosol]. Transport of ArgValTrp, Extracellular, encoded by SLC15A1 or SLC15A2. Closed in the default model.
- H+ [extracellular] + Asparaginyl-Asparaginyl-Arginine [extracellular] -> H+ [cytosol] + Asparaginyl-Asparaginyl-Arginine [cytosol]. Transport of AsnAsnArg, Extracellular, encoded by SLC15A1 or SLC15A2. Closed in the default model.
- H+ [extracellular] + Asparaginyl-Cysteinyl-Cysteine [extracellular] -> H+ [cytosol] + Asparaginyl-Cysteinyl-Cysteine [cytosol]. Transport of AsnCysCys, Extracellular, encoded by SLC15A1 or SLC15A2. Closed in the default model.
- H+ [extracellular] + Asparaginyl-Methionyl-Proline [extracellular] -> H+ [cytosol] + Asparaginyl-Methionyl-Proline [cytosol]. Transport of AsnMetPro, Extracellular, encoded by SLC15A1 or SLC15A2. Closed in the default model.
- H+ [extracellular] + Asparaginyl-Phenylalanyl-Aspartate [extracellular] -> H+ [cytosol] + Asparaginyl-Phenylalanyl-Aspartate [cytosol]. Transport of AsnPheAsp, Extracellular, encoded by SLC15A1 or SLC15A2. Closed in the default model.
- H+ [extracellular] + Asparaginyl-Phenylalanyl-Cysteine [extracellular] -> H+ [cytosol] + Asparaginyl-Phenylalanyl-Cysteine [cytosol]. Transport of AsnPheCys, Extracellular, encoded by SLC15A1 or SLC15A2. Closed in the default model.
- H+ [extracellular] + Asparaginyl-Tyrosyl-Glycine [extracellular] -> H+ [cytosol] + Asparaginyl-Tyrosyl-Glycine [cytosol]. Transport of AsntyrGly, Extracellular, encoded by SLC15A1 or SLC15A2. Closed in the default model.
- H+ [extracellular] + Asparaginyl-Tyrosyl-Phenylalanine [extracellular] -> H+ [cytosol] + Asparaginyl-Tyrosyl-Phenylalanine [cytosol]. Transport of AsntyrPhe, Extracellular, encoded by SLC15A1 or SLC15A2. Closed in the default model.
- H+ [extracellular] + Asparaginyl-Tyrosyl-Threonine [extracellular] -> H+ [cytosol] + Asparaginyl-Tyrosyl-Threonine [cytosol]. Transport of AsntyrThr, Extracellular, encoded by SLC15A1 or SLC15A2. Closed in the default model.
- H+ [extracellular] + Asparaginyl-Alanyl-Arginine [extracellular] -> H+ [cytosol] + Asparaginyl-Alanyl-Arginine [cytosol]. Transport of AspAlaArg, Extracellular, encoded by SLC15A1 or SLC15A2. Closed in the default model.
- H+ [extracellular] + Aspartyl-Asparaginyl-Glutamate [extracellular] -> H+ [cytosol] + Aspartyl-Asparaginyl-Glutamate [cytosol]. Transport of AspAsnGlu, Extracellular, encoded by SLC15A1 or SLC15A2. Closed in the default model.
- H+ [extracellular] + Aspartyl-Glutamate [extracellular] -> H+ [cytosol] + Aspartyl-Glutamate [cytosol]. Transport of AspGlu, Extracellular, encoded by SLC15A1 or SLC15A2. Closed in the default model.
- H+ [extracellular] + Aspartyl-Glutamyl-Proline [extracellular] -> H+ [cytosol] + Aspartyl-Glutamyl-Proline [cytosol]. Transport of AspGluPro, Extracellular, encoded by SLC15A1 or SLC15A2. Closed in the default model.
- H+ [extracellular] + Aspartyl-Glutamyl-Tryptophan [extracellular] -> H+ [cytosol] + Aspartyl-Glutamyl-Tryptophan [cytosol]. Transport of AspGluTrp, Extracellular, encoded by SLC15A1 or SLC15A2. Closed in the default model.
- H+ [extracellular] + Aspartyl-Histidyl-Cysteine [extracellular] -> H+ [cytosol] + Aspartyl-Histidyl-Cysteine [cytosol]. Transport of AspHisCys, Extracellular, encoded by SLC15A1 or SLC15A2. Closed in the default model.
- H+ [extracellular] + Aspartyl-Histidyl-Proline [extracellular] -> H+ [cytosol] + Aspartyl-Histidyl-Proline [cytosol]. Transport of AspHisPro, Extracellular, encoded by SLC15A1 or SLC15A2. Closed in the default model.
- H+ [extracellular] + Aspartyl-Lysyl-Glutamate [extracellular] <-> H+ [cytosol] + Aspartyl-Lysyl-Glutamate [cytosol]. Transport of AspLysGlu, Extracellular, encoded by SLC15A1 or SLC15A2.
- H+ [extracellular] + Aspartyl-Lysyl-Histidine [extracellular] -> H+ [cytosol] + Aspartyl-Lysyl-Histidine [cytosol]. Transport of AspLysHis, Extracellular, encoded by SLC15A1 or SLC15A2. Closed in the default model.
- H+ [extracellular] + Aspartyl-Methionyl-Aspartate [extracellular] -> H+ [cytosol] + Aspartyl-Methionyl-Aspartate [cytosol]. Transport of AspMetAsp, Extracellular, encoded by SLC15A1 or SLC15A2. Closed in the default model.
- H+ [extracellular] + Aspartyl-Prolyl-Lysine [extracellular] -> H+ [cytosol] + Aspartyl-Prolyl-Lysine [cytosol]. Transport of AspProLys, Extracellular, encoded by SLC15A1 or SLC15A2. Closed in the default model.
- H+ [extracellular] + Aspartyl-Valyl-Asparagine [extracellular] -> H+ [cytosol] + Aspartyl-Valyl-Asparagine [cytosol]. Transport of AspValAsn, Extracellular, encoded by SLC15A1 or SLC15A2. Closed in the default model.
- H+ [extracellular] + Cystyl-Asparaginyl-Methionine [extracellular] -> H+ [cytosol] + Cystyl-Asparaginyl-Methionine [cytosol]. Transport of CysAsnMet, Extracellular, encoded by SLC15A1 or SLC15A2. Closed in the default model.
- H+ [extracellular] + Cystyl-Aspartyl-Phenylalanine [extracellular] -> H+ [cytosol] + Cystyl-Aspartyl-Phenylalanine [cytosol]. Transport of CysAspPhe, Extracellular, encoded by SLC15A1 or SLC15A2. Closed in the default model.
- H+ [extracellular] + Cystyl-Cysteine [extracellular] -> H+ [cytosol] + Cystyl-Cysteine [cytosol]. Transport of CysCys, Extracellular, encoded by SLC15A1 or SLC15A2. Closed in the default model.
- H+ [extracellular] + Cystyl-Glutaminyl-Methionine [extracellular] -> H+ [cytosol] + Cystyl-Glutaminyl-Methionine [cytosol]. Transport of CysGlnMet, Extracellular, encoded by SLC15A1 or SLC15A2. Closed in the default model.
- H+ [extracellular] + Cystyl-Glutamyl-Histidine [extracellular] -> H+ [cytosol] + Cystyl-Glutamyl-Histidine [cytosol]. Transport of CysGluHis, Extracellular, encoded by SLC15A1 or SLC15A2. Closed in the default model.
- H+ [extracellular] + Cystyl-Glutamyl-Tryptophan [extracellular] -> H+ [cytosol] + Cystyl-Glutamyl-Tryptophan [cytosol]. Transport of CysGluTrp, Extracellular, encoded by SLC15A1 or SLC15A2. Closed in the default model.
- H+ [extracellular] + Cystyl-Leucyl-Threonine [extracellular] -> H+ [cytosol] + Cystyl-Leucyl-Threonine [cytosol]. Transport of CysLeuThr, Extracellular, encoded by SLC15A1 or SLC15A2. Closed in the default model.
- H+ [extracellular] + Cystyl-Seryl-Methionine [extracellular] -> H+ [cytosol] + Cystyl-Seryl-Methionine [cytosol]. Transport of CysSerMet, Extracellular, encoded by SLC15A1 or SLC15A2. Closed in the default model.
- H+ [extracellular] + Cystyl-Tyrosyl-Asparagine [extracellular] -> H+ [cytosol] + Cystyl-Tyrosyl-Asparagine [cytosol]. Transport of CystyrAsn, Extracellular, encoded by SLC15A1 or SLC15A2. Closed in the default model.
- H+ [extracellular] + Glutaminyl-Asparaginyl-Glutamine [extracellular] -> H+ [cytosol] + Glutaminyl-Asparaginyl-Glutamine [cytosol]. Transport of GlnAsnGln, Extracellular, encoded by SLC15A1 or SLC15A2. Closed in the default model.
- H+ [extracellular] + Glutaminyl-Histidyl-Histidine [extracellular] -> H+ [cytosol] + Glutaminyl-Histidyl-Histidine [cytosol]. Transport of GlnHisHis, Extracellular, encoded by SLC15A1 or SLC15A2. Closed in the default model.
- H+ [extracellular] + Glutaminyl-Histidyl-Lysine [extracellular] -> H+ [cytosol] + Glutaminyl-Histidyl-Lysine [cytosol]. Transport of GlnHisLys, Extracellular, encoded by SLC15A1 or SLC15A2. Closed in the default model.
- H+ [extracellular] + Glutaminyl-Lysyl-Lysine [extracellular] -> H+ [cytosol] + Glutaminyl-Lysyl-Lysine [cytosol]. Transport of GlnLysLys, Extracellular, encoded by SLC15A1 or SLC15A2. Closed in the default model.
- H+ [extracellular] + Glutaminyl-Lysyl-Tryptophan [extracellular] -> H+ [cytosol] + Glutaminyl-Lysyl-Tryptophan [cytosol]. Transport of GlnLysTrp, Extracellular, encoded by SLC15A1 or SLC15A2. Closed in the default model.
- H+ [extracellular] + Glutaminyl-Prolyl-Glutamate [extracellular] -> H+ [cytosol] + Glutaminyl-Prolyl-Glutamate [cytosol]. Transport of GlnProGlu, Extracellular, encoded by SLC15A1 or SLC15A2. Closed in the default model.
- H+ [extracellular] + Glutaminyl-Tryptophanyl-Glutamate [extracellular] -> H+ [cytosol] + Glutaminyl-Tryptophanyl-Glutamate [cytosol]. Transport of GlnTrpGlu, Extracellular, encoded by SLC15A1 or SLC15A2. Closed in the default model.
- H+ [extracellular] + Glutaminyl-Tyrosyl-Leucine [extracellular] -> H+ [cytosol] + Glutaminyl-Tyrosyl-Leucine [cytosol]. Transport of GlntyrLeu, Extracellular, encoded by SLC15A1 or SLC15A2. Closed in the default model.
- H+ [extracellular] + Glutaminyl-Arginyl-Leucine [extracellular] -> H+ [cytosol] + Glutaminyl-Arginyl-Leucine [cytosol]. Transport of GluArgLeu, Extracellular, encoded by SLC15A1 or SLC15A2. Closed in the default model.
- H+ [extracellular] + Glutaminyl-Asparaginyl-Leucine [extracellular] -> H+ [cytosol] + Glutaminyl-Asparaginyl-Leucine [cytosol]. Transport of GluAsnLeu, Extracellular, encoded by SLC15A1 or SLC15A2. Closed in the default model.
- H+ [extracellular] + Glutamyl-Glutamate [extracellular] -> H+ [cytosol] + Glutamyl-Glutamate [cytosol]. Transport of GluGlu, Extracellular, encoded by SLC15A1 or SLC15A2. Closed in the default model.
- H+ [extracellular] + Glutamyl-Isoleucyl-Lysine [extracellular] -> H+ [cytosol] + Glutamyl-Isoleucyl-Lysine [cytosol]. Transport of GluIleLys, Extracellular, encoded by SLC15A1 or SLC15A2. Closed in the default model.
- H+ [extracellular] + Glutamyl-Leucine [extracellular] -> H+ [cytosol] + Glutamyl-Leucine [cytosol]. Transport of GluLeu, Extracellular, encoded by SLC15A1 or SLC15A2. Closed in the default model.
- H+ [extracellular] + Glutamyl-Methionine [extracellular] -> H+ [cytosol] + Glutamyl-Methionine [cytosol]. Transport of GluMet, Extracellular, encoded by SLC15A1 or SLC15A2. Closed in the default model.

Subsystem: Transport reactions